A KEGG organism pathway
Organism: Thermococcus sp. P6 (Prokaryotes > Archaea > Methanobacteriota > Thermococcus)
Projected from a reference pathway through KEGG orthologs, so not all of it need apply to this organism.

[Reactions]
- (S)-Methylmalonyl-CoA => (R)-Methylmalonyl-CoA. (R)-Methylmalonyl-CoA <=> (S)-Methylmalonyl-CoA (R02765, EC 5.1.99.1). Catalysed by methylmalonyl-CoA/ethylmalonyl-CoA epimerase: A3L12_06680.
- (R)-Methylmalonyl-CoA <=> Succinyl-CoA (R00833, EC 5.4.99.2). Catalysed by methylmalonyl-CoA mutase, N-terminal domain: A3L12_06515; methylmalonyl-CoA mutase, C-terminal domain: A3L12_06670.
- Acetoacetyl-CoA => Acetyl-CoA. 2 Acetyl-CoA <=> CoA + Acetoacetyl-CoA (R00238, EC 2.3.1.9). Catalysed by acetyl-CoA C-acetyltransferase: A3L12_02250.
- Acetyl-CoA => Pyruvate. 2 Reduced ferredoxin + Acetyl-CoA + CO2 + 2 H+ <=> 2 Oxidized ferredoxin + Pyruvate + CoA (R01196, EC 1.2.7.1, 1.2.7.11). Catalysed by pyruvate ferredoxin oxidoreductase alpha subunit: porA (A3L12_04040); pyruvate ferredoxin oxidoreductase beta subunit: A3L12_04045; pyruvate ferredoxin oxidoreductase delta subunit: porD (A3L12_04035); 2-oxoglutarate/2-oxoacid ferredoxin oxidoreductase subunit alpha: A3L12_05315, A3L12_05330; 2-oxoglutarate/2-oxoacid ferredoxin oxidoreductase subunit beta: A3L12_05320, A3L12_05335; 2-oxoisovalerate/pyruvate ferredoxin oxidoreductase gamma subunit: A3L12_04015.
- Pyruvate => Phosphoenolpyruvate. ATP + Pyruvate + H2O <=> AMP + Phosphoenolpyruvate + Orthophosphate (R00199, EC 2.7.9.2). Catalysed by pyruvate, water dikinase: A3L12_01100.
- Pyruvate => Oxaloacetate. ATP + Pyruvate + HCO3- <=> ADP + Orthophosphate + Oxaloacetate (R00344, EC 6.4.1.1). Catalysed by pyruvate carboxylase subunit B: A3L12_07315.
- Succinyl-CoA => 2-Oxoglutarate. 2 Reduced ferredoxin + Succinyl-CoA + CO2 + 2 H+ <=> 2 Oxidized ferredoxin + 2-Oxoglutarate + CoA (R01197, EC 1.2.7.11, 1.2.7.3). Catalysed by 2-oxoglutarate/2-oxoacid ferredoxin oxidoreductase subunit alpha: A3L12_05315, A3L12_05330; 2-oxoglutarate/2-oxoacid ferredoxin oxidoreductase subunit beta: A3L12_05320, A3L12_05335; 2-oxoglutarate ferredoxin oxidoreductase subunit delta: A3L12_05310; 2-oxoglutarate ferredoxin oxidoreductase subunit gamma: A3L12_05325, A3L12_05340.

The pathway described above: Carbon fixation pathways in prokaryotes - Thermococcus sp. P6
KEGG pathway thy00720
Class: Metabolism > Energy metabolism
